Exchange and demand reactions in Bacteroides thetaiotaomicron
Subsystem of M_Bacteroides_thetaiotaomicron_VPI_5482 (IdunBurgos/SteadierCom-Case-Studies), a genome-scale metabolic model of Bacteroides thetaiotaomicron. It holds 23 reactions.

Boundary reactions, extracellular, both ways: R-6-Hydroxywarfarin Glucuronate; R-6-Hydroxywarfarin; R-7-Hydroxy Warfarin Glucuronate; R-7-Hydroxywarfarin; R-8-Hydroxywarfarin Glucuronate; R-8-Hydroxywarfarin.
Boundary reactions, cytoplasm, both ways: Reduced glutathione; Sulfur; Thiocarboxy-[ThiS protein]; Protein biosynthesis; RNA transcription; DNA replication.
Boundary reactions, cytoplasm, leaves the system: 4-Hydroxy-benzyl alcohol; 5-Methylthio-D-ribose; S-Adenosyl-4-methylthio-2-oxobutanoate; Biotin; cardiolipin (tetraoctadecanoyl, n-C18:0); cardiolipin (14-methyl-hexadecanoyl, anteiso-C17); cardiolipin (15-methyl-hexadecanoyl, iso-C17); 5-Deoxyadenosine; KDO(2)-lipid IV(A) with laurate; teichuronic acid (GlcA + GalNac, 45 repeating unit); [ThiS protein].